Carbohydrates and related molecules in an organism or community that the file does not name
Subsystem of GCF_000311745_Av (hariszaf/metabolic_toy_model), a genome-scale metabolic model of an organism or community that the file does not name. It holds 4 reactions and 1 gene.
The model file names no subsystems; reactions are grouped by the subsystem or pathway that their identifiers have in BiGG, VMH, KEGG or MetaCyc, so a group may be only a fragment of its pathway.

- Cellobiose + H2O → 2 D-Glucose in the extracellular space. Beta glucosidase  cellobiose (EC 3.2.1.21, 3.2.1.74), encoded by NZ_HE978532_1_113.
- 2 Glyoxylate + H+ → 2 Hydroxy 3 oxopropanoate + CO2 in the cytosol. Glyoxalate carboligase (EC 4.1.1.47), no gene assigned.
- (R)-Glycerate + NAD+ ⇌ 2 Hydroxy 3 oxopropanoate + H+ + NADH in the cytosol. 2 hydroxy 3 oxopropionate reductase  NAD (EC 1.1.1.60), no gene assigned.
- FAD + D-Sorbitol + 2 H+ ⇌ FADH2 + L Sorbose C6H12O6 in the cytosol. D sorbitol dehydrogenase (EC 1.1.99.21), no gene assigned.